# beta-Alanine metabolism - Glutamicibacter sp. M10
KEGG pathway glm00410
Organism: Glutamicibacter sp. M10 (Prokaryotes > Bacteria > Actinomycetota > Glutamicibacter)
Projected from a reference pathway through KEGG orthologs, so not all of it need apply to this organism.
Only part of this genome's gene assignments is listed here.
Class: Metabolism > Metabolism of other amino acids

Reactions
Propanoyl-CoA <=> Propenoyl-CoA. Propanoyl-CoA + Oxygen <=> Propenoyl-CoA + Hydrogen peroxide (R12356, EC 1.3.3.6). Catalysed by acyl-CoA oxidase: N6V40_12025.
beta-Alanine <=> 3-Oxopropanoate. beta-Alanine + 2-Oxoglutarate <=> 3-Oxopropanoate + L-Glutamate (R00908, EC 2.6.1.19). Catalysed by 4-aminobutyrate aminotransferase / (S)-3-amino-2-methylpropionate transaminase / 5-aminovalerate transaminase: gabT (N6V40_07595).
beta-Alanine => Pantothenate. ATP + (R)-Pantoate + beta-Alanine <=> AMP + Diphosphate + Pantothenate (R02473, EC 6.3.2.1). Catalysed by pantoate--beta-alanine ligase: panC (N6V40_02205).
3-Ureidopropionate <=> beta-Alanine. 3-Ureidopropionate + H2O <=> beta-Alanine + CO2 + Ammonia (R00905, EC 3.5.1.6). Catalysed by beta-ureidopropionase / N-carbamoyl-L-amino-acid hydrolase: N6V40_08080.
